Secondary transporters in an organism or community that the file does not name
Subsystem of 230_or_mb1_mdr_rdr_dp_mb2_lib_bz_fix (JorgeAEP/JorgeEspejel_MasterThesis), a genome-scale metabolic model of an organism or community that the file does not name. It holds 5 reactions and 4 genes.
The model file names no subsystems; reactions are grouped by the subsystem or pathway that their identifiers have in BiGG, VMH, KEGG or MetaCyc, so a group may be only a fragment of its pathway.

1. GALt2_3
   Beta D-Galactose [extracellular space] + H+ [extracellular space] => Beta D-Galactose [cytosol] + H+ [cytosol]

2. MALt3r
   H+ [extracellular space] + L-Malate [cytosol] => H+ [cytosol] + L-Malate [extracellular space]
   Genes: OLAFBI_02019

3. NAt6
   H+ [extracellular space] + Sodium [extracellular space] => H+ [cytosol] + Sodium [cytosol]
   Genes: OLAFBI_00728

4. D sorbitol transport in via proton symport (SBTt2)
   H+ [extracellular space] + D-Sorbitol [extracellular space] => H+ [cytosol] + D-Sorbitol [cytosol]
   Genes: OLAFBI_01951

5. Major Facilitator(MFS) TCDB:2.A.18.6.3 (r1143)
   L-Aspartate [extracellular space] + Sodium [extracellular space] => L-Aspartate [cytosol] + Sodium [cytosol]
   Genes: OLAFBI_03560